One subsystem of SRR9275410.asm1 (Gibbons-Lab/2021_microbiome_course_data), a genome-scale metabolic model of an organism or community that the file does not name: 16 reactions and 15 genes.
The model file names no subsystems; reactions are grouped by the subsystem or pathway that their identifiers have in BiGG, VMH, KEGG or MetaCyc, so a group may be only a fragment of its pathway.

1. 4-(cytidine 5'-diphospho)-2-C-methyl-D-erythritol kinase
   4-(cytidine 5'-diphospho)-2-C-methyl-D-erythritol + ATP -> 2-phospho-4-(cytidine 5'-diphospho)-2-C-methyl-D-erythritol + ADP + H+  (cytosol)
   Genes: k141_46_3

2. Dephospho-CoA kinase
   ATP + Dephospho-CoA -> ADP + CoA + H+  (cytosol)
   Genes: k141_62_182

3. ATP:GTP 3'-diphosphotransferase, EC 2.7.6.5
   ATP + GTP -> AMP + Guanosine 3'-diphosphate 5'-triphosphate + H+  (cytosol)
   Genes: k141_30_43 or k141_87_14

4. Hydroxymethylpyrimidine kinase (ATP)
   4-Amino-5-hydroxymethyl-2-methylpyrimidine + ATP -> 4-Amino-2-methyl-5-phosphomethylpyrimidine + ADP + H+  (cytosol)
   Genes: k141_3_68

5. Lipoate-ATP adenylate transferase
   ATP + H+ + Lipoate -> Lipoyl-AMP + Diphosphate  (cytosol)
   Genes: k141_64_12

6. NAD kinase
   ATP + NAD+ -> ADP + NADP+ + H+  (cytosol)
   Genes: k141_62_130

7. Pyridoxal kinase
   ATP + Pyridoxal -> ADP + Pyridoxal 5'-phosphate + H+  (cytosol)
   Genes: k141_3_68

8. Riboflavin kinase
   ATP + Riboflavin C17H20N4O6 -> ADP + FMN C17H19N4O9P + H+  (cytosol)
   Genes: k141_52_10

9. FMN adenylyltransferase
   ATP + FMN C17H19N4O9P + H+ -> FAD + Diphosphate  (cytosol)
   Genes: k141_52_10

10. Staphyloferrin A Mediated Iron Acquisition
   Fe2+ + Staphyloferrin A <-> Iron bound extracellular staphyloferrin A  (extracellular space)
   Genes: k141_62_178

11. Staphyloferrin B Mediated Iron Acquisition
   Fe2+ + Staphyloferrin B <-> Iron bound extracellular staphyloferrin B  (extracellular space)
   Genes: k141_62_178

12. Hydrogen peroxide reductase (thioredoxin), EC 1.11.1.15, 1.11.1.16
   Hydrogen peroxide + Reduced thioredoxin -> 2 H2O + Oxidized thioredoxin  (cytosol)
   Genes: k141_39_27 or k141_46_49 or k141_64_4 or (k141_46_49 and k141_64_4)

13. Thiazole phosphate synthesis
   ATP + L-Cysteine + 1-deoxy-D-xylulose 5-phosphate + L-Tyrosine -> 4-Hydroxy-benzyl alcohol + 4-Methyl-5-(2-phosphoethyl)-thiazole + L-Alanine + AMP + CO2 + H2O + Diphosphate + H+  (cytosol)
   Genes: k141_30_71

14. Glycine-cleavage complex
   GcvH N6-(lipoyl)lysine + Glycine + H+ -> CO2 + S-Aminomethyldihydrolipoylprotein (gcvH)  (cytosol)
   Genes: k141_64_8

15. Glycine cleavage complex
   S-Aminomethyldihydrolipoylprotein (gcvH) + 5,6,7,8-Tetrahydrofolate -> Dihydrolipolprotein (gcvH) + 5,10-Methylenetetrahydrofolate + Ammonium  (cytosol)
   Genes: k141_64_8

16. Glycine-cleavage complex
   Dihydrolipolprotein (gcvH) + NAD+ <-> GcvH N6-(lipoyl)lysine + H+ + NADH  (cytosol)
   Genes: k141_62_98 and k141_64_8

Subsystem: Cofactor and Prosthetic Group Metabolism